Cardiolipin Biosynthesis CL(18:2(9Z,12Z)/18:2(9Z,12Z)/20:2(11Z,14Z)/18:2(9Z,12Z)) (SMP0295563)

Organism: Mus musculus
Category: Metabolite Pathway / Metabolic

Description:
Cardiolipin (CL) is an important component of the inner mitochondrial membrane where it constitutes about 20% of the total lipid composition. It is essential for the optimal function of numerous enzymes that are involved in mitochondrial energy metabolism (Wikipedia). Cardiolipin biosynthesis occurs mainly in the mitochondria, but there also exists an alternative synthesis route for CDP-diacylglycerol that takes place in the endoplasmic reticulum. This second route may supplement this pathway. All membrane-localized enzymes are coloured dark green in the image. First, dihydroxyacetone phosphate (or glycerone phosphate) from glycolysis is used by the cytosolic enzyme glycerol-3-phosphate dehydrogenase [NAD(+)] to synthesize sn-glycerol 3-phosphate. Second, the mitochondrial outer membrane enzyme glycerol-3-phosphate acyltransferase esterifies an acyl-group to the sn-1 position of sn-glycerol 3-phosphate to form 1-acyl-sn-glycerol 3-phosphate (lysophosphatidic acid or LPA). Third, the enzyme 1-acyl-sn-glycerol-3-phosphate acyltransferase converts LPA into phosphatidic acid (PA or 1,2-diacyl-sn-glycerol 3-phosphate) by esterifying an acyl-group to the sn-2 position of the glycerol backbone. PA is then transferred to the inner mitochondrial membrane to continue cardiolipin synthesis. Fourth, magnesium-dependent phosphatidate cytidylyltransferase catalyzes the conversion of PA into CDP-diacylglycerol. Fifth, CDP-diacylglycerol--glycerol-3-phosphate 3-phosphatidyltransferase synthesizes phosphatidylglycerophosphate (PGP). Sixth, phosphatidylglycerophosphatase and protein-tyrosine phosphatase dephosphorylates PGP to form phosphatidylglycerol (PG). Last, cardiolipin synthase catalyzes the synthesis of cardiolipin by transferring a phosphatidyl group from a second CDP-diacylglycerol to PG. It requires a divalent metal cation cofactor.

Reactions among these elements:
1. Dihydroxyacetone phosphate + NADH => Glycerol 3-phosphate + NAD; catalyst: Glycerol-3-phosphate dehydrogenase [NAD(+)], cytoplasmic (Gpd1)
2. Linoleoyl-CoA + Glycerol 3-phosphate => Coenzyme A + LysoPA(18:2(9Z,12Z)/0:0); catalyst: Glycerol-3-phosphate acyltransferase (Gpam), glycerol-3-phosphate acyltransferase
3. LysoPA(18:2(9Z,12Z)/0:0) + Linoleoyl-CoA => PA(18:2(9Z,12Z)/18:2(9Z,12Z)) + Coenzyme A; catalyst: 1-Acyl-sn-glycerol-3-phosphate acyltransferase epsilon (Agpat5)
4. Cytidine triphosphate + PA(18:2(9Z,12Z)/18:2(9Z,12Z)) => Pyrophosphate + CDP-DG(18:2(9Z,12Z)/18:2(9Z,12Z)); catalyst: Phosphatidate cytidylyltransferase 2 (Cds2)
5. CDP-DG(18:2(9Z,12Z)/18:2(9Z,12Z)) + Glycerol 3-phosphate => PGP(18:2(9Z,12Z)/18:2(9Z,12Z)) + Cytidine monophosphate; catalyst: CDP-diacylglycerol--glycerol-3-phosphate 3-phosphatidyltransferase, mitochondrial (Pgs1)

Proteins:
Glycerol-3-phosphate dehydrogenase [NAD(+)], cytoplasmic (Gpd1, P13707); Glycerol-3-phosphate dehydrogenase [NAD(+)], cytoplasmic (Gpd1, Q5DTS5); 1-Acyl-sn-glycerol-3-phosphate acyltransferase epsilon (Agpat5, Q9D1E8); 1-acyl-sn-glycerol-3-phosphate acyltransferase epsilon (Agpat5, Q8CGN6); Phosphatidate cytidylyltransferase 2 (Cds2, Q99L43); Phosphatidate cytidylyltransferase 2 (Cds2, Q6NSU1); CDP-diacylglycerol--glycerol-3-phosphate 3-phosphatidyltransferase, mitochondrial (Pgs1, Q8BHF7); CDP-diacylglycerol--glycerol-3-phosphate 3-phosphatidyltransferase, mitochondrial (Pgs1, Q8R4R7); Phosphatidylglycerophosphatase and protein-tyrosine phosphatase 1 (Ptpmt1, Q66GT5); Phosphatidylglycerophosphatase and protein-tyrosine phosphatase 1 (Ptpmt1, Q9D622); Glycerol-3-phosphate acyltransferase; Cardiolipin synthase

Genes in the diagram:
Gpam, Crls1

Metabolites:
CDP-DG(18:2(9Z,12Z)/18:2(9Z,12Z)); CDP-DG(20:2(11Z,14Z)/18:2(9Z,12Z)); Coenzyme A; Cytidine monophosphate; Cytidine triphosphate; Dihydroxyacetone phosphate; Glycerol 3-phosphate; Hydrogen Ion; Linoleoyl-CoA; LysoPA(18:2(9Z,12Z)/0:0); NAD; NADH; PA(18:2(9Z,12Z)/18:2(9Z,12Z)); PG(16:0/16:0); PGP(18:2(9Z,12Z)/18:2(9Z,12Z)); Phosphate; Pyrophosphate; Water

References:
PMID 3027100, PMID 3755721, PMID 3015943, PMID 1721057, PMID 16682971, PMID 16141072